formaldehyde assimilation II (assimilatory RuMP Cycle) in Odoribacter splanchnicus DSM 20712
Subsystem of Generated by homology with MetaCyc database (JunGeng/Microbiota-D3), a genome-scale metabolic model of Odoribacter splanchnicus DSM 20712. It holds 6 reactions and 6 genes.

- beta-D-fructose 1,6-bisphosphate ⇌ glycerone phosphate + D-glyceraldehyde 3-phosphate in the system. fructose-bisphosphate aldolase;fructose-1,6-bisphosphate aldolase;D-fructose-1,6-bisphosphate D-glyceraldehyde-3-phosphate-lyase (glycerone-phosphate-forming);fructose bisphosphate aldolase;D-fructose 1,6-bisphosphate aldolase (EC 4.1.2.13), encoded by CKW01_RS03510.
- D-erythrose 4-phosphate + D-xylulose 5-phosphate ⇌ beta-D-fructofuranose 6-phosphate + D-glyceraldehyde 3-phosphate in the system. transketolase;D-fructose 6-phosphate:D-glyceraldehyde-3-phosphate glycolaldehydetransferase (EC 2.2.1.1), encoded by CKW01_RS04315.
- ATP + beta-D-fructofuranose 6-phosphate → ADP + beta-D-fructose 1,6-bisphosphate + H+ in the system. 6-phosphofructokinase;6-phosphofructose kinase (EC 2.7.1.11), encoded by pfkA or CKW01_RS16525.
- Sedoheptulose7-phosphate + D-glyceraldehyde 3-phosphate ⇌ ribose-5-phosphate + D-xylulose 5-phosphate in the system. transketolase;sedoheptulose-7-phosphate:D-glyceraldehyde-3-phosphate glycoaldehyde transferase (EC 2.2.1.1), encoded by CKW01_RS04315.
- ribose-5-phosphate ⇌ D-ribulose 5-phosphate in the system. ribose-5-phosphate isomerase;ribose-5-phosphate isomerase A;ribose 5-phosphate isomerase (EC 5.3.1.6), encoded by rpiB.
- D-ribulose 5-phosphate ⇌ D-xylulose 5-phosphate in the system. ribulose-phosphate 3-epimerase;ribulose phosphate 3-epimerase;pentose-5-phosphate 3-epimerase (EC 5.1.3.1), encoded by rpe.

Genes: CKW01_RS03510, pfkA, CKW01_RS16525, CKW01_RS04315, rpe, rpiB